Cardiolipin Biosynthesis CL(22:6(4Z,7Z,10Z,13Z,16Z,19Z)/22:5(7Z,10Z,13Z,16Z,19Z)/20:4(5Z,8Z,11Z,14Z)/20:2(11Z,14Z)) (SMP0342565)

Organism: Mus musculus
Category: Metabolite Pathway / Metabolic

Summary
Cardiolipin (CL) is an important component of the inner mitochondrial membrane where it constitutes about 20% of the total lipid composition. It is essential for the optimal function of numerous enzymes that are involved in mitochondrial energy metabolism (Wikipedia). Cardiolipin biosynthesis occurs mainly in the mitochondria, but there also exists an alternative synthesis route for CDP-diacylglycerol that takes place in the endoplasmic reticulum. This second route may supplement this pathway. All membrane-localized enzymes are coloured dark green in the image. First, dihydroxyacetone phosphate (or glycerone phosphate) from glycolysis is used by the cytosolic enzyme glycerol-3-phosphate dehydrogenase [NAD(+)] to synthesize sn-glycerol 3-phosphate. Second, the mitochondrial outer membrane enzyme glycerol-3-phosphate acyltransferase esterifies an acyl-group to the sn-1 position of sn-glycerol 3-phosphate to form 1-acyl-sn-glycerol 3-phosphate (lysophosphatidic acid or LPA). Third, the enzyme 1-acyl-sn-glycerol-3-phosphate acyltransferase converts LPA into phosphatidic acid (PA or 1,2-diacyl-sn-glycerol 3-phosphate) by esterifying an acyl-group to the sn-2 position of the glycerol backbone. PA is then transferred to the inner mitochondrial membrane to continue cardiolipin synthesis. Fourth, magnesium-dependent phosphatidate cytidylyltransferase catalyzes the conversion of PA into CDP-diacylglycerol. Fifth, CDP-diacylglycerol--glycerol-3-phosphate 3-phosphatidyltransferase synthesizes phosphatidylglycerophosphate (PGP). Sixth, phosphatidylglycerophosphatase and protein-tyrosine phosphatase dephosphorylates PGP to form phosphatidylglycerol (PG). Last, cardiolipin synthase catalyzes the synthesis of cardiolipin by transferring a phosphatidyl group from a second CDP-diacylglycerol to PG. It requires a divalent metal cation cofactor.

Reactions among these elements
1. Dihydroxyacetone phosphate + NADH => Glycerol 3-phosphate + NAD; enzyme: Glycerol-3-phosphate dehydrogenase [NAD(+)], cytoplasmic (Gpd1)
2. Docosahexaenoyl-CoA + Glycerol 3-phosphate => Coenzyme A + LysoPA(22:6(4Z,7Z,10Z,13Z,16Z,19Z)/0:0); enzyme: Glycerol-3-phosphate acyltransferase (Gpam)
3. LysoPA(22:6(4Z,7Z,10Z,13Z,16Z,19Z)/0:0) + Clupanodonoyl-CoA => PA(22:6(4Z,7Z,10Z,13Z,16Z,19Z)/22:5(7Z,10Z,13Z,16Z,19Z)) + Coenzyme A; enzyme: 1-Acyl-sn-glycerol-3-phosphate acyltransferase epsilon (Agpat5)
4. Cytidine triphosphate + PA(22:6(4Z,7Z,10Z,13Z,16Z,19Z)/22:5(7Z,10Z,13Z,16Z,19Z)) => Pyrophosphate + CDP-DG(22:6(4Z,7Z,10Z,13Z,16Z,19Z)/22:5(7Z,10Z,13Z,16Z,19Z)); enzyme: Phosphatidate cytidylyltransferase 2 (Cds2)
5. CDP-DG(22:6(4Z,7Z,10Z,13Z,16Z,19Z)/22:5(7Z,10Z,13Z,16Z,19Z)) + Glycerol 3-phosphate => PGP(22:6(4Z,7Z,10Z,13Z,16Z,19Z)/22:5(7Z,10Z,13Z,16Z,19Z)) + Cytidine monophosphate; enzyme: CDP-diacylglycerol--glycerol-3-phosphate 3-phosphatidyltransferase, mitochondrial (Pgs1)

Proteins
Glycerol-3-phosphate dehydrogenase [NAD(+)], cytoplasmic (Gpd1, P13707); Glycerol-3-phosphate dehydrogenase [NAD(+)], cytoplasmic (Gpd1, Q5DTS5); 1-Acyl-sn-glycerol-3-phosphate acyltransferase epsilon (Agpat5, Q9D1E8); 1-acyl-sn-glycerol-3-phosphate acyltransferase epsilon (Agpat5, Q8CGN6); Phosphatidate cytidylyltransferase 2 (Cds2, Q99L43); Phosphatidate cytidylyltransferase 2 (Cds2, Q6NSU1); CDP-diacylglycerol--glycerol-3-phosphate 3-phosphatidyltransferase, mitochondrial (Pgs1, Q8BHF7); CDP-diacylglycerol--glycerol-3-phosphate 3-phosphatidyltransferase, mitochondrial (Pgs1, Q8R4R7); Phosphatidylglycerophosphatase and protein-tyrosine phosphatase 1 (Ptpmt1, Q66GT5); Phosphatidylglycerophosphatase and protein-tyrosine phosphatase 1 (Ptpmt1, Q9D622); Glycerol-3-phosphate acyltransferase; Cardiolipin synthase

Genes in the diagram
Gpam, Crls1

Metabolites
CDP-DG(20:4(5Z,8Z,11Z,14Z)/20:2(11Z,14Z)); CDP-DG(22:6(4Z,7Z,10Z,13Z,16Z,19Z)/22:5(7Z,10Z,13Z,16Z,19Z)); Clupanodonoyl-CoA; Coenzyme A; Cytidine monophosphate; Cytidine triphosphate; Dihydroxyacetone phosphate; Docosahexaenoyl-CoA; Glycerol 3-phosphate; Hydrogen Ion; LysoPA(22:6(4Z,7Z,10Z,13Z,16Z,19Z)/0:0); NAD; NADH; PA(22:6(4Z,7Z,10Z,13Z,16Z,19Z)/22:5(7Z,10Z,13Z,16Z,19Z)); PG(16:0/16:0); PGP(22:6(4Z,7Z,10Z,13Z,16Z,19Z)/22:5(7Z,10Z,13Z,16Z,19Z)); Phosphate; Pyrophosphate; Water

References
PMID 3027100, PMID 3755721, PMID 3015943, PMID 1721057, PMID 16682971, PMID 16141072